Transport, Outer Membrane Porin in Lactococcus lactis subsp lactis Il1403 IL1403
Subsystem of EMBL GEMs Lactococcus lactis subsp lactis Il1403 IL1403, a genome-scale metabolic model of Lactococcus lactis subsp lactis Il1403 IL1403. It holds 27 reactions and 1 gene.
The model file names no subsystems; reactions are grouped by the subsystem or pathway that their identifiers have in BiGG, VMH, KEGG or MetaCyc, so a group may be only a fragment of its pathway.

1. LalaDgluMdap (tripeptide) transport via diffusion (extracellular to periplasm) (3PEPTtex)
   L-alanine-D-glutamate-meso-2,6-diaminoheptanedioate [extracellular space] ⇌ L-alanine-D-glutamate-meso-2,6-diaminoheptanedioate [periplasm]

2. Adenine transport via diffusion (extracellular to periplasm) (ADEtex)
   Adenine [extracellular space] ⇌ Adenine [periplasm]

3. L-alanine transport via diffusion (extracellular to periplasm) (ALAtex)
   L-Alanine [extracellular space] ⇌ L-Alanine [periplasm]

4. GlcNAc-anhMurNAc transport via diffusion (extracellular to periplasm) (ANHGMtex)
   N-Acetyl-D-glucosamine(anhydrous)N-Acetylmuramic acid [extracellular space] ⇌ N-Acetyl-D-glucosamine(anhydrous)N-Acetylmuramic acid [periplasm]

5. L-arabinose transport via diffusion (extracellular to periplasm) (ARBtex)
   L-Arabinose [extracellular space] ⇌ L-Arabinose [periplasm]

6. Beta-alanine transport via diffusion (extracellular to periplasm) (BALAtex)
   Beta-Alanine [extracellular space] ⇌ Beta-Alanine [periplasm]

7. Cadmium (Cd+2) transport via diffusion (extracellular to periplasm) (CD2tex)
   Cadmium [extracellular space] ⇌ Cadmium [periplasm]

8. Cellobiose transport transport via diffusion extracellular to periplasm (CLBtex)
   Cellobiose [extracellular space] ⇌ Cellobiose [periplasm]
   Genes: NP_266421.2

9. Cellobiose transport via permease (CLBtpp)
   Cellobiose [periplasm] → Cellobiose [cytosol]

10. Chloride (Cl-1) transport via diffusion (extracellular to periplasm) (CLtex)
   Chloride [extracellular space] ⇌ Chloride [periplasm]

11. Cobalt (Co+2) transport via diffusion (extracellular to periplasm) (COBALT2tex)
   Co2+ [extracellular space] ⇌ Co2+ [periplasm]

12. L-carnitine transport via diffusion (extracellular to periplasm) (CRNtex)
   L-Carnitine [extracellular space] ⇌ L-Carnitine [periplasm]

13. L-cysteine transport via diffusion (extracellular to periplasm) (CYStex)
   L-Cysteine [extracellular space] ⇌ L-Cysteine [periplasm]

14. D-arabinose transport via diffusion (extracellular to periplasm) (DARBtex)
   D Arabinose [extracellular space] ⇌ D Arabinose [periplasm]
   Genes: NP_266421.2

15. D-serine transport via diffusion (extracellular to periplasm) (DSERtex)
   D-Serine [extracellular space] ⇌ D-Serine [periplasm]

16. Iron (II) transport via diffusion (extracellular to periplasm) (FE2tex)
   Fe2+ [extracellular space] ⇌ Fe2+ [periplasm]

17. Iron (III) transport via diffusion (extracellular to periplasm) (FE3tex)
   Fe3+ [extracellular space] ⇌ Fe3+ [periplasm]

18. Glycine transport via diffusion (extracellular to periplasm) (GLYtex)
   Glycine [extracellular space] ⇌ Glycine [periplasm]

19. H2O transport via diffusion (extracellular to periplasm) (H2Otex)
   H2O [extracellular space] ⇌ H2O [periplasm]
   Genes: none (spontaneous)

20. Potassium transport via diffusion (extracellular to periplasm) (Ktex)
   Potassium [extracellular space] ⇌ Potassium [periplasm]

21. L-lysine transport via diffusion (extracellular to periplasm) (LYStex)
   L-Lysine [extracellular space] ⇌ L-Lysine [periplasm]

22. Magnesium (Mg+2) transport via diffusion (extracellular to periplasm) (MG2tex)
   Magnesium [extracellular space] ⇌ Magnesium [periplasm]

23. Ammonia transport via diffusion (extracellular to periplasm) (NH4tex)
   Ammonium [extracellular space] ⇌ Ammonium [periplasm]
   Genes: none (spontaneous)

24. Nitrite transport via diffusion (extracellular to periplasm) (NO2tex)
   Nitrite [extracellular space] ⇌ Nitrite [periplasm]

25. Phosphate transport via diffusion (extracellular to periplasm) (PItex)
   Phosphate [extracellular space] ⇌ Phosphate [periplasm]

26. Tetrathionate transport via diffusion extracellular to periplasm (TETtex)
   Tetrathionate [extracellular space] ⇌ Tetrathionate [periplasm]

27. Thiosulfate transport via diffusion (extracellular to periplasm) (TSULtex)
   Thiosulfate [extracellular space] ⇌ Thiosulfate [periplasm]